De Novo Triacylglycerol Biosynthesis TG(24:0/15:0/20:2(11Z,14Z)) (SMP0145561)

Organism: Mus musculus
Category: Metabolite Pathway / Metabolic

Description
A triglyceride (TG, triacylglycerol, TAG, or triacylglyceride) is an ester derived from glycerol and three fatty acids. Triglycerides are the main constituents of body fat in humans and other animals, as well as vegetable fat. They are also present in the blood to enable the bidirectional transference of adipose fat and blood glucose from the liver, and are a major component of human skin oils. (Wikipedia) De novo biosynthesis of triglycerides is also known as the phosphatidic acid pathway, and it is mainly associated with the liver and adipose tissue. All membrane-localized enzymes are coloured dark green in the image. First, dihydroxyacetone phosphate (or glycerone phosphate) from glycolysis is used by the cytosolic enzyme glycerol-3-phosphate dehydrogenase [NAD(+)] to synthesize sn-glycerol 3-phosphate. Second, the mitochondrial outer membrane enzyme glycerol-3-phosphate acyltransferase esterifies an acyl-group to the sn-1 position of sn-glycerol 3-phosphate to form 1-acyl-sn-glycerol 3-phosphate (lysophosphatidic acid or LPA). The next three steps are localized to the endoplasmic reticulum membrane. The enzyme 1-acyl-sn-glycerol-3-phosphate acyltransferase converts LPA into phosphatidic acid (1,2-diacyl-sn-glycerol 3-phosphate) by esterifying an acyl-group to the sn-2 position of the glycerol backbone. Next, magnesium-dependent phosphatidate phosphatase catalyzes the conversion of phosphatidic acid into diacylglycerol. Last, the enzyme diacylglycerol O-acyltransferase synthesizes triacylglycerol from diacylglycerol and a fatty acyl-CoA.

Reactions among these elements
1. Dihydroxyacetone phosphate + NADH => Glycerol 3-phosphate + NAD; catalysed by Glycerol-3-phosphate dehydrogenase [NAD(+)], cytoplasmic (Gpd1)
2. Tetracosanoyl-CoA   + Glycerol 3-phosphate => Coenzyme A + LysoPA(24:0/0:0); catalysed by Glycerol-3-phosphate acyltransferase (Gpam)
3. LysoPA(24:0/0:0) + Pentadecanoyl-CoA => Coenzyme A + PA(24:0/15:0); catalysed by 1-Acyl-sn-glycerol-3-phosphate acyltransferase
4. PA(24:0/15:0) + Water => DG(24:0/15:0/0:0) + Phosphate; catalysed by Phosphatidate phosphatase
5. DG(24:0/15:0/0:0) + Eicosadienoyl-CoA => TG(24:0/15:0/20:2(11Z,14Z)) + Coenzyme A; catalysed by Diacylglycerol O-acyltransferase

Proteins
Glycerol-3-phosphate dehydrogenase [NAD(+)], cytoplasmic (Gpd1, P13707)

Metabolites
Coenzyme A; DG(24:0/15:0/0:0); Dihydroxyacetone phosphate; Eicosadienoyl-CoA; Glycerol 3-phosphate; Hydrogen Ion; LysoPA(24:0/0:0); NAD; NADH; PA(24:0/15:0); Pentadecanoyl-CoA; Phosphate; Tetracosanoyl-CoA  ; TG(24:0/15:0/20:2(11Z,14Z)); Water

References
PMID 3027100, PMID 3755721, PMID 3015943, PMID 1721057, PMID 16682971, PMID 16141072, PMID 9299423, PMID 14656967, PMID 15367102, PMID 11792863, PMID 11138012, PMID 9789033